Glycine, serine, alanine, and threonine metabolism in Lactobacillus rhamnosus GG, ATCC 53103
Subsystem of AGORA 1.03 Lactobacillus rhamnosus GG, ATCC 53103, a genome-scale metabolic model of Lactobacillus rhamnosus GG, ATCC 53103. It holds 13 reactions and 12 genes.

1. L-2-amino-3-oxobutanoate decarboxylation (spontaneous), EC 1.1.1.381
   L-2-amino-3-oxobutanoic acid + H+ → ammonioacetone + CO2  (cytosol)

2. aspartate kinase, irreversible
   L-aspartate(1-) + ATP → 4-Phospho-L-aspartate + ADP  (cytosol)
   Genes: 568703.33.peg.118 or 568703.33.peg.2170 or 568703.33.peg.2893

3. aspartate-semialdehyde dehydrogenase, EC 1.2.1.11
   L-Aspartate 4-semialdehyde + NADP+ + phosphate ⇌ 4-Phospho-L-aspartate + H+ + NADPH  (cytosol)
   Genes: 568703.33.peg.120

4. glycine cleavage complex, EC 2.1.2.10
   S-Aminomethyldihydrolipoylprotein + 5,6,7,8-Tetrahydrofolate → Dihydrolipolprotein + 5,10-Methylenetetrahydrofolate + Ammonium  (cytosol)
   Genes: 568703.33.peg.1184

5. glycine-cleavage complex, EC 1.8.1.4
   Dihydrolipolprotein + NAD+ → H+ + Lipoylprotein + NADH  (cytosol)
   Genes: (568703.33.peg.1184) or (568703.33.peg.1184)

6. Glycine Hydroxymethyltransferase, Reversible, EC 2.1.2.1
   L-serine + 5,6,7,8-Tetrahydrofolate ⇌ Glycine + H2O + 5,10-Methylenetetrahydrofolate  (cytosol)
   Genes: 568703.33.peg.1165

7. glycerate dehydrogenase
   H+ + 3-hydroxypyruvate + NADH ⇌ D-glycerate + NAD+  (cytosol)
   Genes: 568703.33.peg.230

8. Glycerate dehydrogenase (NADP)
   H+ + 3-hydroxypyruvate + NADPH ⇌ D-glycerate + NADP+  (cytosol)
   Genes: 568703.33.peg.230

9. homoserine dehydrogenase (NADH)
   L-homoserine + NAD+ ⇌ L-Aspartate 4-semialdehyde + H+ + NADH  (cytosol)
   Genes: 568703.33.peg.2169

10. homoserine dehydrogenase (NADPH), EC 1.1.1.3
   L-homoserine + NADP+ ⇌ L-Aspartate 4-semialdehyde + H+ + NADPH  (cytosol)
   Genes: 568703.33.peg.2169

11. homoserine kinase, EC 2.7.1.39
   ATP + L-homoserine → ADP + H+ + O-phosphonato-L-homoserine(2-)  (cytosol)
   Genes: 568703.33.peg.2167 or 568703.33.peg.2580

12. Threonine Synthase, EC 4.2.3.1
   H2O + O-phosphonato-L-homoserine(2-) → phosphate + L-threonine  (cytosol)
   Genes: 568703.33.peg.2168

13. 3-Phospho-D-glycerateNAD+ 2-oxidoreductase
   3-Phospho-D-glycerate + NAD+ ⇌ 3-phosphonatooxypyruvate(3-) + H+ + NADH  (cytosol)
   Genes: 568703.33.peg.1480